Arginine and proline metabolism in Vibrio scophthalmi
Subsystem of KBase model GCF_001685465.1, a genome-scale metabolic model of Vibrio scophthalmi. It holds 26 reactions and 21 genes.
The model file names no subsystems; reactions are grouped by the subsystem or pathway that their identifiers have in BiGG, VMH, KEGG or MetaCyc, so a group may be only a fragment of its pathway.

reaction | equation | compartment | EC | gene rule | PMID
N2-succinyl-L-ornithine:2-oxoglutarate 5-aminotransferase | 2-Oxoglutarate + N2-Succinyl-L-ornithine <=> L-Glutamate + N-Succinyl-L-glutamate 5-semialdehyde | cytosol | 2.6.1.13, 2.6.1.81 | VSVS12_RS02245 | -
ATP:L-glutamate 5-phosphotransferase | ATP + L-Glutamate <=> ADP + L-Glutamyl 5-phosphate | cytosol | 2.7.2.11 | VSVS12_RS04225 | -
L-glutamate-5-semialdehyde:NADP+ 5-oxidoreductase (phosphorylating) | NADPH + H+ + L-Glutamyl 5-phosphate => NADP + Phosphate + L-Glutamate5-semialdehyde | cytosol | 1.2.1.41 | VSVS12_RS04230 | -
L-glutamate 5-semialdehyde dehydratase (spontaneous) | L-Glutamate5-semialdehyde => H2O + H+ + 1-Pyrroline-5-carboxylate | cytosol | - | - | -
Proline dehydrogenase | FAD + L-Proline <=> FADH2 + 1-Pyrroline-5-carboxylate | cytosol | 1.5.99.8 | VSVS12_RS14910 | -
L-Proline:NADP+ 5-oxidoreductase | NADP + L-Proline <=> NADPH + 2 H+ + 1-Pyrroline-5-carboxylate | cytosol | 1.5.1.2 | VSVS12_RS02870 | -
L-Proline:NAD+ 5-oxidoreductase | NAD + L-Proline <=> NADH + 2 H+ + 1-Pyrroline-5-carboxylate | cytosol | 1.5.1.2 | VSVS12_RS02870 | -
L-Glutamate 5-semialdehyde:NAD+ oxidoreductase | H2O + NAD + L-Glutamate5-semialdehyde => NADH + L-Glutamate + 2 H+ | cytosol | 1.2.1.88, 1.5.1.12 | VSVS12_RS14910 | -
Acetyl-CoA:L-glutamate N-acetyltransferase | Acetyl-CoA + L-Glutamate => CoA + H+ + N-Acetyl-L-glutamate | cytosol | 2.3.1.1 | VSVS12_RS12115 | -
ATP:N-acetyl-L-glutamate 5-phosphotransferase | ATP + N-Acetyl-L-glutamate <=> ADP + n-acetylglutamyl-phosphate | cytosol | 2.7.2.8 | VSVS12_RS02125 | -
N-acetyl-L-glutamate-5-semialdehyde:NADP+ 5-oxidoreductase (phosphrylating) | NADPH + H+ + n-acetylglutamyl-phosphate => NADP + Phosphate + 2-Acetamido-5-oxopentanoate | cytosol | 1.2.1.38 | VSVS12_RS02120 | -
N2-Acetyl-L-ornithine:2-oxoglutarate aminotransferase | 2-Oxoglutarate + N-Acetylornithine <=> L-Glutamate + 2-Acetamido-5-oxopentanoate | cytosol | 2.6.1.11 | VSVS12_RS02245 | -
N-succinyl-L-glutamate amidohydrolase | H2O + N-Succinyl-L-glutamate <=> L-Glutamate + Succinate | cytosol | 3.5.1.96 | VSVS12_RS07945 | -
N-succinyl-L-glutamate 5-semialdehyde:NAD+ oxidoreductase | H2O + NAD + N-Succinyl-L-glutamate 5-semialdehyde => NADH + 2 H+ + N-Succinyl-L-glutamate | cytosol | 1.2.1.-, 1.2.1.71 | VSVS12_RS02255 | -
Spermidine acetyltransferase (N8) | Acetyl-CoA + Spermidine => CoA + H+ + N8-Acetylspermidine | cytosol | 2.3.1.57 | VSVS12_RS16820 | -
L-Arginine iminohydrolase | H2O + L-Arginine => NH3 + Citrulline | cytosol | 3.5.3.6 | VSVS12_RS03065 | -
L-arginine carboxy-lyase (agmatine-forming) | L-Arginine + H+ => CO2 + Agmatine | cytosol | 4.1.1.19 | VSVS12_RS16520 or VSVS12_RS15145 | -
Agmatine amidinohydrolase | H2O + Agmatine => Urea + Putrescine | cytosol | 3.5.3.11 | VSVS12_RS15150 | -
succinyl-CoA:L-arginine N2-succinyltransferase | L-Arginine + Succinyl-CoA => CoA + H+ + N2-Succinyl-L-arginine | cytosol | 2.3.1.109 | VSVS12_RS02250 | -
N2-Acetyl-L-ornithine amidohydrolase | H2O + N-Acetylornithine <=> Acetate + Ornithine | cytosol | 3.5.1.14, 3.5.1.16 | VSVS12_RS02115 | -
Carbamoyl-phosphate:L-ornithine carbamoyltransferase | Ornithine + Carbamoylphosphate => Phosphate + H+ + Citrulline | cytosol | 2.1.3.3 | VSVS12_RS03235 | -
L-ornithine carboxy-lyase (putrescine-forming) | Ornithine + H+ => CO2 + Putrescine | cytosol | 4.1.1.17 | - | -
trans-4-Hydroxy-L-proline:(acceptor) oxidoreductase | FAD + trans-4-Hydroxy-L-proline <=> FADH2 + 3-Hydroxy-L-1-pyrroline-5-carboxylate | cytosol | 1.5.-.- | VSVS12_RS14910 | -
4-Aminobutyraldehyde:NAD+ oxidoreductase | H2O + NADP + 4-Aminobutanal => NADPH + 2 H+ + GABA | cytosol | 1.2.1.3 | VSVS12_RS16825 | -
4-aminobutanal:NAD+ 1-oxidoreductase | H2O + NAD + 4-Aminobutanal => NADH + 2 H+ + GABA | cytosol | 1.2.1.-, 1.2.1.19, 1.2.1.3 | VSVS12_RS16825 | -
Urea-1-carboxylate amidohydrolase | H2O + 3 H+ + Allophanate => 2 CO2 + 2 NH3 | cytosol | 3.5.1.54 | VSVS12_RS18575 and VSVS12_RS18580 | -